One subsystem of AGORA2 Bacillus cereus BAG5O 1, a genome-scale metabolic model of Bacillus cereus BAG5O 1, version 2.01: 14 reactions and 26 genes.

1. Acetyl-CoA:acetoacetyl-CoA transferase, reversible, EC 2.8.3.8
   Acetoacetyl-CoA + Acetate <-> Acetoacetate + Acetyl-CoA  (cytosol)
   Genes: IEC_RS07460 and IEC_RS07455
   MetaNetX MNXR340

2. (R)-3-Hydroxybutanoate:NAD+ oxidoreductase, EC 1.1.1.30
   (R)-3-hydroxybutyrate + NAD+ <-> Acetoacetate + H+ + NADH  (cytosol)
   Genes: IEC_RS16030 or WP_000258447.1
   MetaNetX MNXR943

3. acetoin dehydrogenase complex, EC 2.3.1.190
   (R)-Acetoin + CoA + NAD+ <-> Acetaldehyde + Acetyl-CoA + H+ + NADH  (cytosol)
   Genes: IEC_RS09650 and IEC_RS09645 and IEC_RS09640 and IEC_RS09635
   MetaNetX MNXR9077

4. Acetyl-CoA:butyrate-CoA transferase, reversible, EC 2.8.3.8
   Acetate + Butanoyl-CoA <-> Acetyl-CoA + Butyrate  (cytosol)
   Genes: IEC_RS07455 and IEC_RS07460
   MetaNetX MNXR980

5. Butyrate kinase, reversible, EC 2.7.2.7
   ATP + Butyrate <-> ADP + Butanoyl phosphate  (cytosol)
   Genes: WP_000056190.1 or IEC_RS16690
   MetaNetX MNXR6040

6. acetolactate decarboxylase, EC 4.1.1.5
   (S)-2-Acetolactate + H+ -> (R)-Acetoin + CO2  (cytosol)
   Genes: IEC_RS00785 or WP_000215030.1
   MetaNetX MNXR79588

7. R R butanediol dehydrogenase, EC 1.1.1.4
   R R 2 3 Butanediol + NAD+ <-> (R)-Acetoin + H+ + NADH  (cytosol)
   Genes: IEC_RS26405
   MetaNetX MNXR79587

8. Glutaconyl-1-CoA carboxy-lyase
   Glutaconoyl-CoA <-> crotonoyl-CoA(4-) + CO2  (cytosol)
   Genes: WP_033658371.1

9. acyl-CoA dehydrogenase (butanoyl-CoA), EC 1.3.8.1
   crotonoyl-CoA(4-) + H+ + NADH <-> Butanoyl-CoA + NAD+  (cytosol)
   Genes: IEC_RS07660 or IEC_RS22430 or IEC_RS20890 or IEC_RS22435 or IEC_RS11165
   MetaNetX MNXR410

10. acyl-CoA dehydrogenase (butanoyl-CoA)
   Butanoyl-CoA + FAD -> crotonoyl-CoA(4-) + FADH2  (cytosol)
   Genes: IEC_RS08500

11. Hydroxymethylglutaryl-CoA lyase, EC 4.1.3.4
   Hydroxymethylglutaryl-CoA -> Acetoacetate + Acetyl-CoA  (cytosol)
   Genes: WP_000775419.1 or IEC_RS08515
   MetaNetX MNXR2984

12. acetoacetyl-CoA reductase reversible
   Acetoacetyl-CoA + H+ + NADPH -> (S)-3-hydroxybutanoyl-CoA(4-) + NADP+  (cytosol)
   Genes: (WP_000538854.1 or IEC_RS22440) or (IEC_RS22440 or WP_000538854.1)

13. (S,S)-Butane-2,3-diol:NAD+ oxidoreductase, EC 1.1.1.76
   (S,S)-2,3-Butanediol + NAD+ <-> (S)-Acetoin + H+ + NADH  (cytosol)
   Genes: IEC_RS26405
   MetaNetX MNXR7182

14. succinate-semialdehyde dehydrogenase (NAD), reversible, EC 1.2.1.16, 1.2.1.24
   H2O + NAD+ + Succinic semialdehyde <-> 2 H+ + NADH + Succinate  (cytosol)
   Genes: WP_000261825.1 or WP_000218086.1
   MetaNetX MNXR4909

Genes: IEC_RS07460, IEC_RS07455, IEC_RS00785, WP_000215030.1, IEC_RS07660, IEC_RS22430, IEC_RS20890, IEC_RS22435, IEC_RS11165, IEC_RS08500, IEC_RS09650, IEC_RS09645, IEC_RS09640, IEC_RS09635, IEC_RS16030, WP_000258447.1, IEC_RS26405, WP_000056190.1, IEC_RS16690, WP_033658371.1, WP_000775419.1, IEC_RS08515, WP_000538854.1, IEC_RS22440, WP_000261825.1, WP_000218086.1

Subsystem: Butanoate metabolism